Reactions with no subsystem in an organism or community that the file does not name (part 3 of 3)
Subsystem of Ltho_harm (saranicolesousa/S4WC), a genome-scale metabolic model of an organism or community that the file does not name. It holds 535 reactions and 166 genes.

- UMP(2-) + UTP(4-) -> 2 UDP(3-) in the mitochondrion. (2.7.4.3), encoded by XP_002553922.1 or XP_002555654.1.
- episterol ester + H2O -> 9xi-episterol + fatty acid in the cytosol. sterol estarase (3.1.1.13), encoded by XP_002554975.1.
- ergosterol ester + H2O -> ergosterol + fatty acid in the cytosol. sterol estarase (3.1.1.13), encoded by XP_002554975.1.
- fecosterol ester + H2O -> fatty acid + fecosterol in the cytosol. sterol estarase (3.1.1.13), encoded by XP_002554975.1.
- H2O + lanosterol ester -> fatty acid + lanosterol in the cytosol. sterol estarase (3.1.1.13), encoded by XP_002554975.1.
- cholesterol ester + H2O -> fatty acid + cholesterol in the cytosol. cholesterol ester acylhydrolase (3.1.1.13), encoded by XP_002554975.1.
- H2O + zymosterol ester -> fatty acid + zymosterol in the cytosol. sterol estarase (3.1.1.13), encoded by XP_002554975.1.
- D-glyceraldehyde 3-phosphate(2-) + H2O -> D-glyceraldehyde + phosphate in the endoplasmic reticulum. glyceraldehyde 3-phosphate phosphatase (3.1.3.-), no gene assigned.
- D-glyceraldehyde + H2O + NAD(1-) -> D-glycerate + 2 H+ + NADH(2-) in the endoplasmic reticulum. D-Glyceraldehyde:NAD+ oxidoreductase (1.2.1.3), encoded by XP_002554007.1 or XP_002551665.1 or XP_002552921.1 or XP_002552753.1.
- ATP(4-) + D-glycerate -> 3-phosphonato-D-glycerate(3-) + ADP(3-) + H+ in the endoplasmic reticulum. ATP:(R)-glycerate 3-phosphotransferase (2.7.1.31), encoded by XP_002551853.1.
- 3-phosphonato-D-glycerate(3-) + NAD(1-) -> 3-phosphonatooxypyruvate(3-) + H+ + NADH(2-) in the endoplasmic reticulum. 3-Phospho-D-glycerate:NAD+ 2-oxidoreductase (1.1.1.95), encoded by XP_002551676.1.
- 3-phosphonatooxypyruvate(3-) + L-glutamate -> 2-oxoglutarate + O-phosphonato-L-serine in the endoplasmic reticulum. 3-Phosphoserine:2-oxoglutarate aminotransferase (2.6.1.52), encoded by XP_002555128.1 or XP_002553813.1.
- L-glutamate + glyoxylate <-> 2-oxoglutarate + glycine zwitterion in the endoplasmic reticulum. Glycine:2-oxoglutarate aminotransferase (2.6.1.4), no gene assigned.
- 2-oxoglutarate + H+ + NADPH(4-) + ammonium -> L-glutamate + H2O + NADP(3-) in the endoplasmic reticulum. L-glutamate:NADP+ oxidoreductase (deaminating) (1.4.1.3|1.4.1.4|1.4.1.13)_0_1_1_0_0_0_1_1_0_0_0_1_1_0_0_0_1_1_0_0_0_1_1_0_0, encoded by XP_002551651.1.
- ATP(4-) + L-glutamate + ammonium -> ADP(3-) + L-glutamine zwitterion + H+ + phosphate in the endoplasmic reticulum. L-Glutamate:ammonia ligase (ADP-forming) (6.3.1.2), encoded by XP_002554541.1.
- 3-phosphonato-D-glyceroyl phosphate(4-) + ADP(3-) <-> 3-phosphonato-D-glycerate(3-) + ATP(4-) in the endoplasmic reticulum. ATP:3-phospho-D-glycerate 1-phosphotransferase (2.7.2.3), encoded by XP_002556449.1.
- 3-phosphonato-D-glycerate(3-) <-> 2-phosphonato-D-glycerate(3-) in the endoplasmic reticulum. D-phosphoglycerate 2.3-phosphomutase (5.4.2.11|5.4.2.12)_0_0_1_1_0_0_0_1_1_0_0_0_1_1_0_0_0_1_1_0_0_0_1_1_0, encoded by XP_002554495.1.
- 2-phosphonato-D-glycerate(3-) <-> H2O + phosphonatoenolpyruvate in the endoplasmic reticulum. 2-phospho-D-glycerate hydro-lyase (phosphoenolpyruvate-forming) (4.2.1.11)_0_0_1_1_0_0_0_1_1_0_0_0_1_1_0_0_0_1_1_0_0_0_1_1_0, encoded by XP_002552158.1.
- phosphonatoenolpyruvate + dGDP(3-) + H+ -> dGTP(4-) + pyruvate in the endoplasmic reticulum. dGTP:pyruvate 2-O-phosphotransferase (2.7.1.40)_0_0_1_1_0_0_0_1_1_0_0_0_1_1_0_0_0_1_1_0_0_0_1_1_0, encoded by XP_002552789.1.
- dGTP(4-) + uridine -> dGDP(3-) + H+ + UMP(2-) in the endoplasmic reticulum. dGTP:uridine 5'-phosphotransferase (2.7.1.48), encoded by XP_002551717.1.
- ATP(4-) + dGDP(3-) <-> ADP(3-) + dGTP(4-) in the endoplasmic reticulum. ATP:dGDP phosphotransferase (2.7.4.6), encoded by XP_002551962.1.
- ATP(4-) + GDP(3-) <-> ADP(3-) + GTP(4-) in the endoplasmic reticulum. ATP:GDP phosphotransferase (2.7.4.6), encoded by XP_002551962.1.
- ATP(4-) + UDP(3-) <-> ADP(3-) + UTP(4-) in the endoplasmic reticulum. ATP:UDP phosphotransferase (2.7.4.6), encoded by XP_002551962.1.
- ATP(4-) + dTDP(3-) <-> ADP(3-) + dTTP(4-) in the endoplasmic reticulum. ATP:dTDP phosphotransferase (2.7.4.6), encoded by XP_002551962.1.
- ATP(4-) + dCDP(3-) <-> ADP(3-) + dCTP(4-) in the endoplasmic reticulum. ATP:dCDP phosphotransferase (2.7.4.6), encoded by XP_002551962.1.
- ATP(4-) + dADP(3-) <-> ADP(3-) + dATP(4-) in the endoplasmic reticulum. ATP:dADP phosphotransferase (2.7.4.6), encoded by XP_002551962.1.
- ATP(4-) + IDP(3-) <-> ADP(3-) + ITP(4-) in the endoplasmic reticulum. ATP:IDP phosphotransferase (2.7.4.6), encoded by XP_002551962.1.
- ATP(4-) + dTMP(2-) <-> ADP(3-) + dTDP(3-) in the endoplasmic reticulum. ATP:dTMP phosphotransferase (2.7.4.9|2.7.4.12), encoded by XP_002552347.1.
- ADP(3-) + H2O -> AMP(2-) + H+ + phosphate in the endoplasmic reticulum. ADP phosphohydrolase (3.6.1.5), encoded by XP_002554762.1.
- AMP(2-) + ATP(4-) -> 2 ADP(3-) in the endoplasmic reticulum. ATP:AMP phosphotransferase (2.7.4.3), encoded by XP_002553922.1 or XP_002555654.1.
- dTDP(3-) + H2O -> dTMP(2-) + H+ + phosphate in the endoplasmic reticulum. dTDP phosphohydrolase (3.6.1.5), encoded by XP_002554762.1.
- cytidine + ITP(4-) -> CMP(2-) + H+ + IDP(3-) in the endoplasmic reticulum. ITP:cytidine 5'-phosphotransferase (2.7.1.48), encoded by XP_002551717.1.
- CMP(2-) + H2O -> cytidine + phosphate in the endoplasmic reticulum. cytidine-5'-monophosphate phosphohydrolase (3.1.3.5|3.1.3.91), encoded by XP_002553119.1.
- ATP(4-) + cytidine -> CMP(2-) + ADP(3-) + H+ in the endoplasmic reticulum. ATP:cytidine 5'-phosphotransferase (2.7.1.48), encoded by XP_002551717.1.
- cytidine + GTP(4-) -> CMP(2-) + GDP(3-) + H+ in the endoplasmic reticulum. GTP:cytidine 5'-phosphotransferase (2.7.1.48), encoded by XP_002551717.1.
- GDP(3-) + H+ + phosphonatoenolpyruvate -> GTP(4-) + pyruvate in the endoplasmic reticulum. GTP:pyruvate 2-O-phosphotransferase (2.7.1.40)_0_0_1_1_0_0_0_1_1_0_0_0_1_1_0_0_0_1_1_0_0_0_1_1_0, encoded by XP_002552789.1.
- GTP(4-) + uridine -> GDP(3-) + H+ + UMP(2-) in the endoplasmic reticulum. GTP:uridine 5'-phosphotransferase (2.7.1.48), encoded by XP_002551717.1.
- dUTP(4-) + uridine <-> dUDP(3-) + H+ + UMP(2-) in the endoplasmic reticulum. dUTP:uridine 5'-phosphotransferase (2.7.1.48), encoded by XP_002551717.1.
- UMP(2-) + UTP(4-) -> 2 UDP(3-) in the endoplasmic reticulum. (2.7.4.3), encoded by XP_002553922.1 or XP_002555654.1.
- H2O + UDP(3-) -> H+ + phosphate + UMP(2-) in the endoplasmic reticulum. UDP phosphohydrolase (3.6.1.5|3.6.1.6), encoded by XP_002554762.1.
- H+ + phosphonatoenolpyruvate + UDP(3-) -> pyruvate + UTP(4-) in the endoplasmic reticulum. (2.7.1.40) 0 0 1 1 0 0 0 1 1 0 0 0 1 1 0 0 0 1 1 0 0 0 1 1 0, encoded by XP_002552789.1.
- H+ + pyruvate -> acetaldehyde + CO2 in the endoplasmic reticulum. pyruvate carboxy-lyase (acetaldehyde-forming) (4.1.1.1), encoded by XP_002553897.1 or XP_002551843.1.
- acetaldehyde + H2O + NAD(1-) -> acetate + 2 H+ + NADH(2-) in the endoplasmic reticulum. Acetaldehyde:NAD+ oxidoreductase (1.2.1.3|1.2.1.5), encoded by XP_002554007.1 or XP_002551665.1 or XP_002552921.1 or XP_002552753.1.
- N-acetylputrescinium(1+) + H2O <-> acetate + putrescine in the endoplasmic reticulum. N-Acetylputrescine acetylhydrolase (3.5.1.62), no gene assigned.
- acetyl-CoA(4-) + putrescine <-> N-acetylputrescinium(1+) + coenzyme A(4-) + H+ in the endoplasmic reticulum. acetyl-CoA:putrescine N-acetyltransferase (2.3.1.57), no gene assigned.
- 4-hydroxybenzaldehyde + NADH(2-) + H+ -> 4-hydroxybenzyl alcohol + NAD(1-) in the endoplasmic reticulum. alcohol dehydrogenase (1.1.1.-), no gene assigned.
- 4-hydroxybenzyl alcohol + dioxygen -> 4-hydroxybenzaldehyde + hydrogen peroxide in the endoplasmic reticulum. (1.2.3.-), no gene assigned.
- D-glyceraldehyde 3-phosphate(2-) + NAD(1-) + phosphate -> 3-phosphonato-D-glyceroyl phosphate(4-) + H+ + NADH(2-) in the endoplasmic reticulum. D-glyceraldehyde-3-phosphate:NAD+ oxidoreductase (phosphorylating) (1.2.1.12|1.2.1.59), encoded by XP_002554007.1 or XP_002551665.1 or XP_002552921.1 or XP_002552753.1.
- (6S)-5,6,7,8-tetrahydrofolate + glycine zwitterion + NAD(1-) <-> (6R)-5,10-methylenetetrahydrofolate(2-) + CO2 + NADH(2-) + ammonium in the endoplasmic reticulum. glycine cleavage system (1.4.4.2|1.8.1.4|2.1.2.10), encoded by XP_002555830.1 or XP_002556316.1.
- L-serine zwitterion + (6S)-5,6,7,8-tetrahydrofolate <-> glycine zwitterion + H2O + (6R)-5,10-methylenetetrahydrofolate(2-) in the endoplasmic reticulum. 5.10-Methylenetetrahydrofolate:glycine hydroxymethyltransferase (2.1.2.1), encoded by XP_002555830.1 or XP_002556316.1.
- glycine zwitterion + H2O + NAD(1-) -> glyoxylate + H+ + NADH(2-) + ammonium in the endoplasmic reticulum. glycine:NAD+ oxidoreductase (deaminating) (1.4.1.10)_0_1_1_0_0_0_1_1_0_0_0_1_1_0_0_0_1_1_0_0_0_1_1_0_0, no gene assigned.
- acetyl-CoA(4-) + glyoxylate + H2O -> coenzyme A(4-) + H+ + (S)-malate in the endoplasmic reticulum. acetyl-CoA:glyoxylate C-acetyltransferase (thioester-hydrolysing. carboxymethyl-forming);L-Malate glyoxylate-lyase (CoA-acetylating) (2.3.3.9), encoded by XP_002553904.1.
- (S)-malate + NADP(3-) -> CO2 + NADPH(4-) + pyruvate in the endoplasmic reticulum. (S)-Malate:NADP+ oxidoreductase(oxaloacetate-decarboxylating) (1.1.1.40)_0_1_0_0_0_0_1_0_0_0_0_1_0_0_0_0_1_0_0_0_0_1_0_0_0, encoded by XP_002553014.1.
- 4alpha-formyl-4beta-methyl-5alpha-cholesta-8,24-dien-3beta-ol + NADPH(4-) + dioxygen -> 4beta-methylzymosterol-4alpha-carboxylate + H2O + NADP(3-) in the endoplasmic reticulum. C3-sterol dehydrogenase (1.1.1.170), encoded by XP_002555932.1 or XP_002552965.1.
- NADP(3-) + 4alpha-carboxy-5alpha-cholesta-8,24-dien-3beta-ol -> CO2 + NADPH(4-) + zymosterone + H+ in the endoplasmic reticulum. sterol-4alpha-carboxylate 3-dehydrogenase (decarboxylating) (1.1.1.170), encoded by XP_002555932.1 or XP_002552965.1.
- 2 H+ + lanosterol + 3 NADPH(4-) + 3 dioxygen -> 4,4-dimethyl-5alpha-cholesta-8,14,24-trien-3beta-ol + formate + 4 H2O + 3 NADP(3-) in the endoplasmic reticulum. (1.14.13.70), encoded by XP_002555262.1.
- 5,7,24(28)-ergostatrienol + H+ + NADPH(4-) + dioxygen <-> ergosta-5,7,22,24(28)-tetraen-3beta-ol + 2 H2O + NADP(3-) in the endoplasmic reticulum. ergosta-5,7,24(28)-trien-3beta-ol,NADPH:oxygen oxidoreductase (22,23-dehydrogenating) (1.14.19.41), encoded by XP_002553053.1.
- acetaldehyde + H2O + NADP(3-) -> acetate + 2 H+ + NADPH(4-) in the endoplasmic reticulum. Acetaldehyde:NADP+ oxidoreductase(1.2.1.4|1.2.1.5|1.2.1.-), encoded by XP_002554007.1 or XP_002551665.1 or XP_002552921.1 or XP_002552753.1.
- 4alpha-formyl-5alpha-cholesta-8,24-dien-3beta-ol + NADPH(4-) + dioxygen + H+ -> H2O + NADP(3-) + 4alpha-carboxy-5alpha-cholesta-8,24-dien-3beta-ol in the endoplasmic reticulum. 4alpha-methylsterol monooxygenase (1.14.18.9|1.14.13.72), encoded by XP_002553288.1.
- (2E)-icosenoyl-CoA + H+ + NADPH(4-) -> icosanoyl-CoA(4-) + NADP(3-) in the endoplasmic reticulum. (1.3.1.93), encoded by XP_002554174.1.
- icosanoyl-CoA(4-) + malonyl-CoA(5-) + H+ -> 3-oxo-docosanoyl-CoA(4-) + CO2 + coenzyme A(4-) in the endoplasmic reticulum. very-long-chain acyl-CoA:malonyl-CoA C-acyltransferase (decarboxylating) (2.3.1.199), encoded by XP_002554372.1.
- (2E)-docosenoyl-CoA + H+ + NADPH(4-) -> behenoyl-CoA(4-) + NADP(3-) in the endoplasmic reticulum. (1.3.1.93), encoded by XP_002554174.1.
- behenoyl-CoA(4-) + malonyl-CoA(5-) + H+ -> 3-oxo-tetracosanoyl-CoA + CO2 + coenzyme A(4-) in the endoplasmic reticulum. very-long-chain acyl-CoA:malonyl-CoA C-acyltransferase (decarboxylating) (2.3.1.199), encoded by XP_002554372.1.
- H+ + (2E)-hexacosenoyl-CoA + NADPH(4-) -> hexacosanoyl-CoA + NADP(3-) in the endoplasmic reticulum. (1.3.1.93), encoded by XP_002554174.1.
- H+ + NADPH(4-) + (2E)-tetracosenoyl-CoA -> NADP(3-) + tetracosanoyl-CoA in the endoplasmic reticulum. (1.3.1.93), encoded by XP_002554174.1.
- malonyl-CoA(5-) + tetracosanoyl-CoA + H+ -> 3-oxo-hexacosanoyl-CoA(4-) + CO2 + coenzyme A(4-) in the endoplasmic reticulum. very-long-chain acyl-CoA:malonyl-CoA C-acyltransferase (decarboxylating) (2.3.1.199), encoded by XP_002554372.1.
- (4-hydroxyphenyl)acetate + 2 H+ + NADPH(4-) -> (4-hydroxyphenyl)acetaldehyde + H2O + NADP(3-) in the endoplasmic reticulum. 4-Hydroxyphenylacetaldehyde:NADP+ oxidoreductase (1.2.1.5), encoded by XP_002554007.1 or XP_002551665.1 or XP_002552921.1 or XP_002552753.1.
- (4-hydroxyphenyl)acetaldehyde + H2O + NAD(1-) -> (4-hydroxyphenyl)acetate + 2 H+ + NADH(2-) in the endoplasmic reticulum. 4-Hydroxyphenylacetaldehyde:NAD+ oxidoreductase (1.2.1.5|1.2.1.29|1.2.1.53), encoded by XP_002554007.1 or XP_002551665.1 or XP_002552921.1 or XP_002552753.1.
- 2 ferricytochrome b5 + NADH(2-) <-> 2 ferrocytochrome b5 + H+ + NAD(1-) in the endoplasmic reticulum. NADH:ferricytochrome-b5 oxidoreductase (1.6.2.2), encoded by XP_002555361.1 or XP_002554500.1.
- 9xi-episterol + 2 ferrocytochrome b5 + 2 H+ + dioxygen -> 5,7,24(28)-ergostatrienol + 2 ferricytochrome b5 + 2 H2O in the endoplasmic reticulum. episterol,ferrocytochrome b5:oxygen oxidoreductase 5,6-dehydrogenating (1.14.19.20), encoded by XP_002555821.1.
- H2O + NAD(1-) + phenylacetaldehyde -> 2 H+ + NADH(2-) + phenylacetate in the endoplasmic reticulum. Phenylacetaldehyde:NAD+ oxidoreductase (1.2.1.5|1.2.1.39), encoded by XP_002554007.1 or XP_002551665.1 or XP_002552921.1 or XP_002552753.1.
- (R)-dihydrolipoamide + NAD(1-) <-> H+ + (R)-lipoamide + NADH(2-) in the endoplasmic reticulum. Dihydrolipoamide:NAD+ oxidoreductase (1.8.1.4)_0_0_0_0_1_0_0_0_0_1_0_0_0_0_1_0_0_0_0_1_0_0_0_0_1, encoded by XP_002551588.1.
- (R)-lipoamide + glycine zwitterion -> S-aminomethyldihydrolipoamide + CO2 in the endoplasmic reticulum. glycine:lipoylprotein oxidoreductase (decarboxylating and acceptor-aminomethylating) (1.4.4.2)_0_0_0_0_1_0_0_0_0_1_0_0_0_0_1_0_0_0_0_1_0_0_0_0_1, encoded by XP_002556000.1.
- S-aminomethyldihydrolipoamide + (6S)-5,6,7,8-tetrahydrofolate + H+ -> (R)-dihydrolipoamide + (6R)-5,10-methylenetetrahydrofolate(2-) + ammonium in the endoplasmic reticulum. S-aminomethyldihydrolipoylprotein:(6S)-tetrahydrofolate aminomethyltransferase (ammonia-forming) (2.1.2.10)_0_0_0_0_1_0_0_0_0_1_0_0_0_0_1_0_0_0_0_1_0_0_0_0_1, encoded by XP_002555830.1 or XP_002556316.1.
- 2 H+ + NADPH(4-) + phenylacetate -> H2O + NADP(3-) + phenylacetaldehyde in the endoplasmic reticulum. Aldehyde:NADP+ oxidoreductase (1.2.1.5), encoded by XP_002554007.1 or XP_002551665.1 or XP_002552921.1 or XP_002552753.1.
- L-glutamate + H2O + NAD(1-) -> 2-oxoglutarate + H+ + NADH(2-) + ammonium in the endoplasmic reticulum. L-glutamate:NAD+ oxidoreductase (deaminating) (1.4.1.2|1.4.1.3)_0_0_0_1_1_0_0_0_1_1_0_0_0_1_1_0_0_0_1_1_0_0_0_1_1, encoded by XP_002552099.1.
- L-methionine zwitterion + 2-oxoglutarate -> 4-methylthio-2-oxobutanoate + L-glutamate in the endoplasmic reticulum. L-methionine:2-oxo-acid aminotransferase_0_0_0_0_1_0_0_0_0_1_0_0_0_0_1_0_0_0_0_1_0_0_0_0_1, encoded by XP_002555128.1 or XP_002553813.1.
- glyoxylate + L-methionine zwitterion <-> 4-methylthio-2-oxobutanoate + glycine zwitterion in the endoplasmic reticulum. L-Methionine:glyoxylate aminotransferase (2.6.1.73)_0_0_0_0_1_0_0_0_0_1_0_0_0_0_1_0_0_0_0_1_0_0_0_0_1, encoded by XP_002556334.1.
- (S)-malate + NAD(1-) -> CO2 + NADH(2-) + pyruvate in the endoplasmic reticulum. (S)-malate:NAD+ oxidoreductase (decarboxylating) (1.1.1.38|1.1.1.39)_0_0_0_0_1_0_0_0_0_1_0_0_0_0_1_0_0_0_0_1_0_0_0_0_1, encoded by XP_002553014.1.
- ferricytochrome c + 2 NADPH(4-) -> ferrocytochrome c + H+ + 2 NADP(3-) in the endoplasmic reticulum. NADPH:ferricytochrome oxidoreductase (1.6.2.4), encoded by XP_002555324.1.
- 2 ferrocytochrome c + hydrogen peroxide -> 2 ferricytochrome c + 2 H2O in the endoplasmic reticulum. ferrocytochrome-c:hydrogen-peroxide oxidoreductase (1.11.1.5), encoded by XP_002554431.1.
- uridine + UTP(4-) -> H+ + UDP(3-) + UMP(2-) in the endoplasmic reticulum. UTP:uridine 5'-phosphotransferase (2.7.1.48), encoded by XP_002551717.1.
- cytidine + UTP(4-) -> CMP(2-) + H+ + UDP(3-) in the endoplasmic reticulum. UTP:cytidine 5'-phosphotransferase (2.7.1.48), encoded by XP_002551717.1.
- H2O + UTP(4-) -> H+ + phosphate + UDP(3-) in the endoplasmic reticulum. UTP phosphohydrolase (3.6.1.5|3.6.1.39), encoded by XP_002554762.1.
- ATP(4-) + L-glutamine zwitterion + H2O + UTP(4-) -> ADP(3-) + CTP(4-) + L-glutamate + 2 H+ + phosphate in the endoplasmic reticulum. UTP:L-glutamine amido-ligase (ADP-forming) (6.3.4.2), encoded by XP_002553572.1.
- 1,2-diacyl-sn-glycerol + CTP(4-) -> CDP(3-) + H+ + phosphatidate in the endoplasmic reticulum. CTP:1.2-diacyl-sn-glycerol 3-phosphotransferase (2.7.1.174), encoded by XP_002555058.1 or XP_002554259.1.
- CDP(3-) + H2O -> CMP(2-) + H+ + phosphate in the endoplasmic reticulum. CDP phosphohydrolase (3.6.1.5), encoded by XP_002554762.1.
- CTP(4-) + H+ + phosphatidate -> CDP-diacylglycerol(2-) + diphosphate(3-) in the endoplasmic reticulum. CTP:phosphatidate cytidyltransferase (2.7.7.41), encoded by XP_002552611.1.
- CDP-diacylglycerol(2-) + myo-Inositol -> CMP(2-) + H+ + 1-phosphatidyl-1D-myo-inositol(1-) in the endoplasmic reticulum. CDP-diacylglycerol:myo-inositol 3-phosphatidyltransferase (2.7.8.11), encoded by XP_002552026.1.
- ATP(4-) + 1-phosphatidyl-1D-myo-inositol(1-) -> 1-phosphatidyl-1D-myo-inositol 3-phosphate(3-) + ADP(3-) + H+ in the endoplasmic reticulum. ATP:1-phosphatidyl-1D-myo-inositol 3-phosphotransferase (2.7.1.137|2.7.1.154), encoded by XP_002555058.1 or XP_002554259.1.
- H2O + 1-phosphatidyl-1D-myo-inositol 3-phosphate(3-) -> phosphate + 1-phosphatidyl-1D-myo-inositol(1-) in the endoplasmic reticulum. 1-Phosphatidyl-1D-myo-inositol 3-phosphate 3-phosphohydrolase (3.1.3.64|3.1.3.67), encoded by XP_002552023.1.
- ATP(4-) + 1-phosphatidyl-1D-myo-inositol(1-) -> 1-phosphatidyl-1D-myo-inositol 4-phosphate(3-) + ADP(3-) + H+ in the endoplasmic reticulum. ATP:1-Phosphatidyl-1D-myo-inositol 4-phosphotransferase (2.7.1.67), encoded by XP_002551544.1.
- H2O + 1-phosphatidyl-1D-myo-inositol 4-phosphate(3-) -> phosphate + 1-phosphatidyl-1D-myo-inositol(1-) in the endoplasmic reticulum. phosphatidyl-myo-inositol-4-phosphate 4-phosphohydrolase (3.1.3.-), no gene assigned.
- H2O + 1-phosphatidyl-1D-myo-inositol(1-) -> 1,2-diacyl-sn-glycerol + H+ + 1D-myo-inositol 1-phosphate in the endoplasmic reticulum. 1-Phosphatidyl-D-myo-inositol inositolphosphohydrolase (3.1.4.3|3.1.4.11|4.6.1.13), encoded by XP_002551933.1.
- 1D-myo-inositol 1-phosphate + H2O -> myo-Inositol + phosphate in the endoplasmic reticulum. 1D-myo-inositol 1-phosphate phosphohydrolase (3.1.3.25), encoded by XP_002555329.1 or XP_002555322.1.
- sulfate + ATP(4-) + H+ <-> 5'-adenylyl sulfate(2-) + diphosphate(3-) in the endoplasmic reticulum. ATP:sulfate adenylyltransferase (2.7.7.4), encoded by XP_002551874.1.
- 5'-adenylyl sulfate(2-) + ATP(4-) -> P(1),P(4)-bis(5'-adenosyl) tetraphosphate(4-) + sulfate in the endoplasmic reticulum. APS:ATP adenylyltransferase (2.7.7.53), encoded by XP_002556164.1.
- P(1),P(4)-bis(5'-adenosyl) tetraphosphate(4-) + phosphate -> ADP(3-) + ATP(4-) + H+ in the endoplasmic reticulum. ADP:ATP adenylyltransferase (2.7.7.53), encoded by XP_002556164.1.
- ATP(4-) + uridine -> ADP(3-) + H+ + UMP(2-) in the endoplasmic reticulum. ATP:uridine 5'-phosphotransferase (2.7.1.48), encoded by XP_002551717.1.
- ATP(4-) + GMP(2-) -> ADP(3-) + GDP(3-) in the endoplasmic reticulum. ATP:GMP phosphotransferase (2.7.4.8), encoded by XP_002555246.1.
- ATP(4-) + dGMP(2-) -> ADP(3-) + dGDP(3-) in the endoplasmic reticulum. ATP:dGMP phosphotransferase (2.7.4.8|2.7.4.12), encoded by XP_002555246.1.
- dGDP(3-) + H2O -> dGMP(2-) + H+ + phosphate in the endoplasmic reticulum. GDP phosphohydrolase (3.6.1.5|3.6.1.6|3.6.1.42), encoded by XP_002552369.1.
- acetyl-CoA(4-) + ATP(4-) + hydrogencarbonate -> ADP(3-) + H+ + malonyl-CoA(5-) + phosphate in the endoplasmic reticulum. acetyl-CoA:carbon-dioxide ligase (ADP-forming) (6.4.1.2), encoded by XP_002551722.1.
- malonyl-CoA(5-) + stearoyl-CoA(4-) + H+ -> 3-oxo-icosanoyl-CoA(4-) + CO2 + coenzyme A(4-) in the endoplasmic reticulum. acyl-[acyl-carrier-protein]:malonyl-[acyl-carrier-protein] C-acyltransferase (decarboxylating) (2.3.1.41) (EC 2.3.1.85, 2.3.1.86, 2.3.1.179, 2.3.1.-), encoded by XP_002551645.1.
- ATP(4-) + dAMP(2-) -> ADP(3-) + dADP(3-) in the endoplasmic reticulum. ATP:dAMP phosphotransferase (2.7.4.3|2.7.4.11)_0_0_0_0_1_0_0_0_0_1_1_1_1_1_1_0_0_0_0, encoded by XP_002553922.1 or XP_002555654.1.
- phosphonatoenolpyruvate + dADP(3-) + H+ -> dATP(4-) + pyruvate in the endoplasmic reticulum. dATP:pyruvate 2-O-phosphotransferase (2.7.1.40)_0_0_1_1_0_0_0_1_1_0_0_0_1_1_0_0_0_1_1_0_0_0_1_1_0, encoded by XP_002552789.1.
- dATP(4-) + 2 H2O -> dAMP(2-) + 2 H+ + 2 diphosphate(3-) in the endoplasmic reticulum. (3.6.1.5), encoded by XP_002554762.1.
- dAMP(2-) + dATP(4-) -> 2 dADP(3-) in the endoplasmic reticulum. adenylate kinase (2.7.4.3)_1_1_1_1_1_1_1_1_1_1_1_1_1_1_0_1_1_1_1_1_1_1_1_1_0, encoded by XP_002553922.1 or XP_002555654.1.
- cytidine + dATP(4-) -> CMP(2-) + dADP(3-) + H+ in the endoplasmic reticulum. dATP:cytidine 5'-phosphotransferase (2.7.1.48), encoded by XP_002551717.1.
- dATP(4-) + uridine -> dADP(3-) + H+ + UMP(2-) in the endoplasmic reticulum. dATP:uridine 5'-phosphotransferase (2.7.1.48), encoded by XP_002551717.1.
- CTP(4-) + H2O -> CDP(3-) + H+ + phosphate in the endoplasmic reticulum. CDP phosphohydrolase (3.6.1.5), encoded by XP_002554762.1.
- GTP(4-) + H2O -> GDP(3-) + H+ + phosphate in the endoplasmic reticulum. (3.6.1.5|3.6.5.1|3.6.5.2|3.6.5.3|3.6.5.4|3.6.5.5|3.6.5.6), encoded by XP_002554692.1.
- GTP(4-) + 2 H2O -> GMP(2-) + 2 H+ + 2 phosphate in the endoplasmic reticulum. Apyrase(3.6.1.5), encoded by XP_002554762.1.
- cytidine + dCTP(4-) -> CMP(2-) + dCDP(3-) + H+ in the endoplasmic reticulum. dCTP:cytidine 5'-phosphotransferase (2.7.1.48), encoded by XP_002551717.1.
- cytidine + dUTP(4-) -> CMP(2-) + dUDP(3-) + H+ in the endoplasmic reticulum. dUTP:cytidine 5'-phosphotransferase (2.7.1.48), encoded by XP_002551717.1.
- cytidine + dGTP(4-) -> CMP(2-) + dGDP(3-) + H+ in the endoplasmic reticulum. dGTP:cytidine 5'-phosphotransferase (2.7.1.48), encoded by XP_002551717.1.
- cytidine + dTTP(4-) -> CMP(2-) + dTDP(3-) + H+ in the endoplasmic reticulum. dTTP:cytidine 5'-phosphotransferase (2.7.1.48), encoded by XP_002551717.1.
- cytidine + H2O + H+ -> ammonium + uridine in the endoplasmic reticulum. Cytidine aminohydrolase (3.5.4.5), encoded by XP_002554578.1.
- dCTP(4-) + uridine -> dCDP(3-) + H+ + UMP(2-) in the endoplasmic reticulum. dCTP:uridine 5'-phosphotransferase (2.7.1.48), encoded by XP_002551717.1.
- dTTP(4-) + uridine -> dTDP(3-) + H+ + UMP(2-) in the endoplasmic reticulum. dTTP:uridine 5'-phosphotransferase (2.7.1.48), encoded by XP_002551717.1.
- ITP(4-) + uridine -> H+ + IDP(3-) + UMP(2-) in the endoplasmic reticulum. ITP:uridine 5'-phosphotransferase (2.7.1.48), encoded by XP_002551717.1.
- H2O + ITP(4-) -> H+ + IDP(3-) + phosphate in the endoplasmic reticulum. ITP phosphohydrolase (3.6.1.5), encoded by XP_002554762.1.
- dTTP(4-) + H2O -> dTDP(3-) + H+ + phosphate in the endoplasmic reticulum. dTTP nucleotidohydrolase (3.6.1.5), encoded by XP_002554762.1.
- L-glutamine zwitterion + H2O -> L-glutamate + ammonium in the endoplasmic reticulum. (1.4.1.13|1.4.7.1|3.5.1.2|3.5.1.38|4.3.3.6|6.3.4.2|6.3.5.2|6.3.5.4|6.3.5.5), encoded by XP_002555363.1.
- H2O + O-phosphonato-L-serine -> phosphate + L-serine zwitterion in the endoplasmic reticulum. O-phospho-L-serine phosphohydrolase (3.1.3.3), encoded by XP_002551847.1.
- L-serine zwitterion -> ammonium + pyruvate in the endoplasmic reticulum. L-serine ammonia-lyase (4.3.1.17|4.3.1.19), encoded by XP_002551999.1.
- (S)-3-hydroxy-3-methylglutaryl-CoA -> acetoacetate + acetyl-CoA(4-) in the cytosol. (S)-3-hydroxy-3-methylglutaryl-CoA acetoacetate-lyase (acetyl-CoA-forming) (4.1.3.4), encoded by XP_002552203.1.
- CO2 + H2O <-> hydrogencarbonate + H+ in the endoplasmic reticulum. carbonate hydro-lyase (carbon-dioxide-forming) (4.2.1.1), encoded by XP_002555473.1.
- L-serine zwitterion -> ammonium + pyruvate in the cytosol. L-serine ammonia-lyase (4.3.1.17|4.3.1.19), encoded by XP_002551999.1.
- L-threonine zwitterion -> 2-oxobutanoate + ammonium in the cytosol. L-threonine ammonia-lyase (4.3.1.17|4.3.1.19), encoded by XP_002551999.1.
- fecosterol -> 9xi-episterol in the endoplasmic reticulum. (5.3.3.5), no gene assigned.
- 3-phosphonato-D-glycerate(3-) <-> 2-phosphonato-D-glycerate(3-) in the mitochondrion. D-phosphoglycerate 2.3-phosphomutase (5.4.2.11|5.4.2.12), encoded by XP_002554495.1.
- (2E)-dodecenoyl-[acp] + NADPH(4-) -> H+ + NADP(3-) + dodecanoyl-[acp] in the cytosol. enoyl-[acyl-carrier-protein] reductase (NADPH) (1.3.1.10|1.3.1.39|1.3.1.104)_1_0_1_1_1_1_0_1_1_1_1_0_1_1_1_1_0_1_1_1_1_0_1_1_1, encoded by XP_002554975.1.
- (8E)-pentadecenoyl-CoA + dioxygen -> (2E,8E)-pentadecadienoyl-CoA + hydrogen peroxide + 2 H+ in the peroxisome. acyl-CoA oxidase (1.3.3.6), encoded by XP_002555125.1.
- (8Z)-pentadecenoyl-CoA + dioxygen -> (2E,8Z)-pentadecadienoyl-CoA + hydrogen peroxide in the peroxisome. acyl-CoA oxidase (1.3.3.6), encoded by XP_002555125.1.
- (7Z)-dodecenoyl-CoA + dioxygen + 2 H+ -> (2E,7Z)-dodecadienoyl-CoA + hydrogen peroxide in the peroxisome. acyl-CoA oxidase (1.3.3.6), encoded by XP_002555125.1.
- (5Z)-decenoyl-CoA + dioxygen -> (2E,5Z)-decadienoyl-CoA + hydrogen peroxide + 2 H+ in the peroxisome. acyl-CoA oxidase (1.3.3.6), encoded by XP_002555125.1.
- (4E)-undecenoyl-CoA + dioxygen -> (2E,4E)-undecadienoyl-CoA + hydrogen peroxide in the peroxisome. acyl-CoA oxidase (1.3.3.6), encoded by XP_002555125.1.
- (4Z)-undecenoyl-CoA + dioxygen -> (2E,4Z)-undecadienoyl-CoA + hydrogen peroxide in the peroxisome. acyl-CoA oxidase (1.3.3.6), encoded by XP_002555125.1.
- (6E)-tridecenoyl-CoA + dioxygen -> (2E,6E)-tridecadienoyl-CoA + hydrogen peroxide + 2 H+ in the peroxisome. acyl-CoA oxidase (1.3.3.6), encoded by XP_002555125.1.
- (6Z)-tridecenoyl-CoA + dioxygen -> (2E,6Z)-tridecadienoyl-CoA + hydrogen peroxide + 2 H+ in the peroxisome. acyl-CoA oxidase (1.3.3.6), encoded by XP_002555125.1.
- pentanoyl-CoA(4-) + dioxygen -> (2E)-pentenoyl-CoA + hydrogen peroxide in the peroxisome. acyl-CoA oxidase (1.3.3.6), encoded by XP_002555125.1.
- heptanoyl-CoA + dioxygen -> (2E)-heptenoyl-CoA + hydrogen peroxide + 2 H+ in the peroxisome. acyl-CoA oxidase (1.3.3.6), encoded by XP_002555125.1.
- nonanoyl-CoA + dioxygen -> (2E)-nonenoyl-CoA + hydrogen peroxide in the peroxisome. acyl-CoA oxidase (1.3.3.6), encoded by XP_002555125.1.
- undecanoyl-CoA + dioxygen + 2 H+ -> (2E)-undecenoyl-CoA + hydrogen peroxide in the peroxisome. acyl-CoA oxidase (1.3.3.6), encoded by XP_002555125.1.
- tridecanoyl-CoA + dioxygen -> (2E)-tridecenoyl-CoA + hydrogen peroxide + 2 H+ in the peroxisome. acyl-CoA oxidase (1.3.3.6), encoded by XP_002555125.1.
- pentadecanoyl-CoA + dioxygen -> (2E)-pentadecenoyl-CoA + hydrogen peroxide in the peroxisome. acyl-CoA oxidase (1.3.3.6), encoded by XP_002555125.1.
- D-alanine zwitterion + H2O + dioxygen -> hydrogen peroxide + ammonium + pyruvate in the peroxisome. D-alanine:oxygen oxidoreductase (deaminating) (1.4.3.3|1.4.3.19), encoded by XP_002556432.1.
- 9H-xanthine + 5-O-phosphonato-alpha-D-ribofuranosyl diphosphate(5-) -> diphosphate(3-) + 5'-xanthylate(2-) in the cytosol. (2.4.2.8|2.4.2.22), encoded by XP_002555160.1 or XP_002553475.1.
- D-glucosamine(1+) + dATP(4-) -> dADP(3-) + alpha-D-glucosamine 6-phosphate + H+ in the cytosol. dATP:D-glucosamine 6-phosphotransferase (2.7.1.1), encoded by XP_002554259.1 or XP_002555058.1.
- D-glucosamine(1+) + ITP(4-) -> alpha-D-glucosamine 6-phosphate + H+ + IDP(3-) in the cytosol. ITP:D-glucosamine 6-phosphotransferase (2.7.1.1), encoded by XP_002554259.1 or XP_002555058.1.
- maltotriose + H2O -> maltose + alpha-D-glucose in the cytosol. Alpha-glucosidase (EC 3.2.1.20), encoded by XP_002554215.1 or XP_002551811.1 or XP_002555874.1 or XP_002556110.1.
- H2O + maltose -> 2 alpha-D-glucose in the cytosol. (3.2.1.21), encoded by XP_002555373.1.
- sucrose + H2O -> D-fructose + alpha-D-glucose in the cytosol. sucrose glucohydrolase (3.2.1.20|3.2.1.26|3.2.1.48|3.2.1.10), encoded by XP_002554215.1 or XP_002551811.1 or XP_002555874.1 or XP_002556110.1.
- dATP(4-) + D-fructose -> dADP(3-) + beta-D-fructofuranose 6-phosphate(2-) + H+ in the cytosol. dATP:D-fructose 6-phosphotransferase (2.7.1.1), encoded by XP_002554259.1 or XP_002555058.1.
- beta-D-fructofuranose 6-phosphate(2-) <-> dihydroxyacetone + D-glyceraldehyde 3-phosphate(2-) in the cytosol. Fructose-6-phosphate aldolase (4.1.2.13) (EC 4.1.2.-), no gene assigned.
- D-glyceraldehyde 3-phosphate(2-) + H2O -> D-glyceraldehyde + phosphate in the cytosol. glyceraldehyde 3-phosphate phosphatase (3.1.3.-), no gene assigned.
- D-fructose + ITP(4-) -> beta-D-fructofuranose 6-phosphate(2-) + H+ + IDP(3-) in the cytosol. ITP:D-fructose 6-phosphotransferase (2.7.1.1), encoded by XP_002554259.1 or XP_002555058.1.
- sucrose + H2O -> D-fructose + alpha-D-glucose in the extracellular. sucrose glucohydrolase (3.2.1.20|3.2.1.26|3.2.1.48|3.2.1.10), encoded by XP_002554215.1 or XP_002551811.1 or XP_002555874.1 or XP_002556110.1.
- cellobiose + H2O -> 2 alpha-D-glucose in the cytosol. cellobiose glucosidase (3.2.1.21), encoded by XP_002555373.1.
- acetamide + H2O -> acetate + ammonium in the cytosol. Acetamide amidohydrolase (3.5.1.4), encoded by XP_002552237.1 or XP_002552433.1.
- N-methylethanolamine + S-adenosyl-L-methionine zwitterion <-> N,N-dimethylethanolamine + S-adenosyl-L-homocysteine zwitterion + 2 H+ in the cytosol. ethanolamine N-methyltransferase (2.1.1.-)_0_1_1_1_1_0_1_1_1_1_0_1_1_1_1_0_1_1_1_1_0_1_1_1_1, no gene assigned.
- 2.52112 cholesterol -> cholesterol 1g in the endoplasmic reticulum. artificial 0 1 1 0 1 0 1 1 0 1 0 1 1 0 1 0 1 1 0 1 0 1 1 0 1, no gene assigned.
- fumarate(2-) + ubiquinol-6 -> succinate(2-) + ubiquinone-6 in the mitochondrion. fumarate reductase (quinol) -- actividade anaerobia, no gene assigned.
- (5Z)-dodecenoyl-CoA + FAD(3-) -> (2E,5Z)-dodecadienoyl-CoA + FADH2(2-) + H+ in the mitochondrion. medium-chain acyl-CoA dehydrogenase (1.3.8.8|1.3.8.7), no gene assigned.
- FADH2(2-) + ubiquinone-6 <-> FAD(3-) + H+ + ubiquinol-6 in the mitochondrion. Electron-transferring-flavoprotein:ubiquinone oxidoreductase (1.5.5.1), encoded by XP_002552776.1.
- (7Z)-tetradecenoyl-CoA + FAD(3-) -> (2E,7Z)-tetradecadienoyl-CoA + FADH2(2-) + H+ in the mitochondrion. long-chain acyl-CoA dehydrogenase (1.3.8.8|1.3.8.7|1.3.8.9), no gene assigned.
- stearoyl-CoA(4-) + FAD(3-) + H+ -> (2E)-octadecenoyl-CoA + FADH2(2-) in the mitochondrion. long-chain acyl-CoA dehydrogenase (1.3.8.8|1.3.8.7|1.3.8.9)_0_1_1_1_1_0_1_1_1_1_0_1_1_1_1_0_1_1_1_1_0_1_1_1_1, no gene assigned.
- 2-monoglyceride + acyl-CoA + 2 H+ -> 1,2-diacyl-sn-glycerol + coenzyme A(4-) in the mitochondrion. acyl-CoA:2-acylglycerol O-acyltransferase (2.3.1.22), encoded by XP_002553196.1.
- 1,2-diacyl-sn-glycerol + H2O -> 2-monoglyceride + fatty acid in the mitochondrion. triacylglycerol lipase (3.1.1.3), encoded by XP_002554975.1.
- ATP(4-) + 1-phosphatidyl-1D-myo-inositol 4-phosphate(3-) -> ADP(3-) + H+ + 1-phosphatidyl-1D-myo-inositol 4,5-bisphosphate(5-) in the peroxisome. ATP:1-phosphatidyl-1D-myo-inositol-4-phosphate 5-phosphotransferase (2.7.1.68), encoded by XP_002554550.1.
- ADP(3-) + H2O -> AMP(2-) + H+ + phosphate in the peroxisome. ADP phosphohydrolase (3.6.1.5), encoded by XP_002554762.1.
- H2O + 1-phosphatidyl-1D-myo-inositol 4,5-bisphosphate(5-) -> phosphate + 1-phosphatidyl-1D-myo-inositol 4-phosphate(3-) in the peroxisome. Phosphatidyl-myo-inositol-4.5-bisphosphate 4-phosphohydrolase (3.1.3.36), encoded by XP_002553110.1.
- L-homocysteine zwitterion + L-serine zwitterion -> L-cystathionine dizwitterion + H2O in the peroxisome. L-serine hydro-lyase (adding homocysteine  L-cystathionine-forming) (4.2.1.22), encoded by XP_002552713.1.
- L-cystathionine dizwitterion + H2O -> ammonium + L-homocysteine zwitterion + pyruvate in the peroxisome. L-cystathionine L-homocysteine-lyase (deaminating; pyruvate-forming), encoded by XP_002553768.1.